Flagellar assembly - Burkholderia cenocepacia DDS 22E-1
KEGG pathway bcen02040
Organism: Burkholderia cenocepacia DDS 22E-1 (Prokaryotes > Bacteria > Betaproteobacteria > Burkholderia)
The steps and any description are KEGG's general ones. This genome's genes are matched to them by orthology.
Class: Cellular Processes > Cell motility

[Genes]
fliE (DM39_3157): flagellar hook-basal body complex protein FliE [K02408]
fliF (DM39_3158): flagellar M-ring protein FliF [K02409]
fliG (DM39_3159): flagellar motor switch protein FliG [K02410]
DM39_3160: flagellar assembly FliH family protein [K02411]
fliI (DM39_3161): flagellar protein export ATPase FliI [K02412; EC 7.4.2.8]
fliJ (DM39_3162): flagellar export protein FliJ [K02413]
DM39_3163: flagellar hook-length control FliK family protein [K02414]
DM39_3317: flagellar basal body-associated FliL family protein [K02415]
fliM (DM39_3316): flagellar motor switch protein FliM [K02416]
fliN (DM39_3315): flagellar motor switch protein FliN [K02417]
fliO (DM39_3314): flagellar biosynthetic protein FliO [K02418]
fliP (DM39_3313): flagellar biosynthetic protein FliP [K02419]
fliQ (DM39_3312): flagellar biosynthetic protein FliQ [K02420]
fliR (DM39_3311): flagellar biosynthetic protein FliR [K02421]
flhA (DM39_74): flagellar biosynthesis protein FlhA [K02400]
flhB (DM39_73): flagellar biosynthetic protein FlhB [K02401]
flgA (DM39_3120): flagella basal body P-ring formation protein FlgA [K02386]
flgB (DM39_3119): flagellar basal-body rod protein FlgB [K02387]
flgC (DM39_3118): flagellar basal-body rod protein FlgC [K02388]
flgD (DM39_3117): basal-body rod modification protein flgD [K02389]
DM39_3116: flagellar hook-basal body family protein [K02390]
flgF (DM39_3115): flagellar basal-body rod protein FlgF [K02391]
flgF (DM39_3114): flagellar basal-body rod protein FlgF [K02392]
DM39_3113: flagellar L-ring family protein [K02393]
DM39_3112: flagellar P-ring family protein [K02394]
flgJ (DM39_3111): flagellar rod assembly protein/muramidase FlgJ [K02395]
flgK (DM39_3109): flagellar hook-associated protein FlgK [K02396]
flgL (DM39_3108): flagellar hook-associated protein 3 [K02397]
DM39_48: hypothetical protein [K02406]
DM39_47: flagellar hook-associated family protein [K02407]
fliS (DM39_3156): flagellar protein FliS [K02422]
DM39_3155: flagellar FliT family protein [K02423]
DM39_46: flagellar FliT family protein [K02423]
DM39_4401: motA/TolQ/ExbB proton channel family protein [K02556]
motA (DM39_60): flagellar motor stator protein MotA [K02556]
DM39_4400: membrane MotB of proton-channel complex MotA/MotB family protein [K02557]
motB (DM39_61): motility protein B [K02557]
flgM (DM39_3121): flagellar biosynthesis anti-sigma factor FlgM [K02398]
DM39_3122: flgN family protein [K02399]
DM39_1456: bacterial extracellular solute-binding s, 3 family protein [K02424]
DM39_5732: bacterial extracellular solute-binding s, 3 family protein [K02424]
DM39_272: bacterial extracellular solute-binding s, 3 family protein [K02424]
DM39_3742: RNA polymerase sigma factor, sigma-70 family protein [K03086]
rpoD (DM39_4260): RNA polymerase sigma factor RpoD [K03086]
DM39_5473: RNA polymerase sigma factor, sigma-70 family protein [K03086]
DM39_58: flagellar transcriptional activator family protein [K02403]
DM39_6256: flagellar transcriptional activator family protein [K02403]
DM39_6264: flagellar transcriptional activator family protein [K02403]
flhC (DM39_59): flagellar transcriptional regulator FlhC [K02402]
rpoN (DM39_2883): RNA polymerase sigma-54 factor [K03092]
rpoN (DM39_7042): RNA polymerase sigma-54 factor [K03092]
DM39_77: RNA polymerase sigma factor, FliA/WhiG family protein [K02405]
